33031.0 (lanl/friendlyNets): One carbon pool by folate
Organism: Peptoniphilus lacrimalis
9 reactions and 6 genes.
The model file names no subsystems; reactions are grouped by the subsystem or pathway that their identifiers have in BiGG, VMH, KEGG or MetaCyc, so a group may be only a fragment of its pathway.

1. 5,10-methylenetetrahydrofolate:NADP+ oxidoreductase, EC 1.5.1.5
   NADP + 5-10-Methylenetetrahydrofolate <=> 5-10-Methenyltetrahydrofolate + NADPH  (cytosol)
   Genes: SUB56445.1

2. 5,10-Methenyltetrahydrofolate 5-hydrolase(decyclizing), EC 3.5.4.9
   H2O + 5-10-Methenyltetrahydrofolate <=> H+ + 10-Formyltetrahydrofolate  (cytosol)
   Genes: SUB56445.1

3. 5-Formiminotetrahydrofolate ammonia-lyase (cyclizing), EC 4.3.1.4
   NH3 + 5-10-Methenyltetrahydrofolate => 5-Formiminotetrahydrofolate + 2 H+  (cytosol)
   Genes: SUB57513.1

4. rxn03005, EC 2.1.2.2
   N-Formyl-GAR + 2 H+ + Tetrahydrofolate <=> GAR + H2O + 5-10-Methenyltetrahydrofolate  (cytosol)
   Genes: SUB56576.1

5. S-Aminomethyldihydrolipoylprotein:(6S)-tetrahydrofolate aminomethyltransferase (ammonia-forming), EC 2.1.2.10
   H2O + 5-10-Methenyltetrahydrofolate <=> H+ + 5-Formyltetrahydrofolate  (cytosol)
   Genes: SUB57137.1

6. 5-Formyltetrahydrofolate cyclo-ligase (ADP-forming), EC 6.3.3.2
   5-Formyltetrahydrofolate + ATP => ADP + Phosphate + 5-10-Methenyltetrahydrofolate  (cytosol)
   Genes: SUB56446.1

7. Dihydrofolate:NADP+ oxidoreductase, EC 1.5.1.3
   Folate + NADPH + H+ => NADP + Dihydrofolate  (cytosol)

8. 5,6,7,8-Tetrahydrofolate:NADP+ oxidoreductase, EC 1.5.1.3
   NADPH + H+ + Dihydrofolate => NADP + Tetrahydrofolate  (cytosol)

9. Formate:tetrahydrofolate ligase (ADP-forming), EC 6.3.4.3
   ATP + Formate + Tetrahydrofolate => ADP + Phosphate + 10-Formyltetrahydrofolate  (cytosol)
   Genes: SUB57514.1

Genes: SUB56445.1, SUB57513.1, SUB56446.1, SUB57514.1, SUB56576.1, SUB57137.1